Pathway: Biotin metabolism - Pseudomonas ogarae F113
KEGG pathway pfe00780
Organism: Pseudomonas ogarae F113 (Prokaryotes > Bacteria > other Gammaproteobacteria > Pseudomonas)
Genes are placed on KEGG's reference pathway by orthology. The organism may not use every step.
Class: Metabolism > Metabolism of cofactors and vitamins

Pimeloyl-ACP biosynthesis, BioC-BioH pathway, malonyl-ACP => pimeloyl-ACP (module M00572, complete in this genome)
(1) Malonyl-[acyl-carrier protein] => Malonyl-[acp] methyl ester. S-Adenosyl-L-methionine + Malonyl-[acyl-carrier protein] <=> S-Adenosyl-L-homocysteine + Malonyl-[acp] methyl ester (R09543, EC 2.1.1.197). Catalysed by malonyl-CoA O-methyltransferase: bioC (PSF113_5396).
(2) Malonyl-[acp] methyl ester => 3-Ketoglutaryl-[acp] methyl ester. Malonyl-[acp] methyl ester + Malonyl-[acyl-carrier protein] <=> 3-Ketoglutaryl-[acp] methyl ester + CO2 + Acyl-carrier protein (R10115, EC 2.3.1.179, 2.3.1.41). Catalysed by 3-oxoacyl-[acyl-carrier-protein] synthase I: PSF113_0461, PSF113_2888, kasI (PSF113_4225); 3-oxoacyl-[acyl-carrier-protein] synthase II: PSF113_0458, PSF113_2733, PSF113_4145.
(3) 3-Ketoglutaryl-[acp] methyl ester => 3-Hydroxyglutaryl-[acp] methyl ester. 3-Ketoglutaryl-[acp] methyl ester + NADPH + H+ <=> 3-Hydroxyglutaryl-[acp] methyl ester + NADP+ (R10116, EC 1.1.1.100). Catalysed by 3-oxoacyl-[acyl-carrier protein] reductase: PSF113_0272, PSF113_0459, PSF113_0675, PSF113_2535, PSF113_2891, PSF113_3367, verA (PSF113_3379), PSF113_4067, fabG (PSF113_4147), PSF113_4551.
(4) 3-Hydroxyglutaryl-[acp] methyl ester => Enoylglutaryl-[acp] methyl ester. 3-Hydroxyglutaryl-[acp] methyl ester <=> Enoylglutaryl-[acp] methyl ester + H2O (R10117, EC 4.2.1.59). Catalysed by 3-hydroxyacyl-[acyl-carrier-protein] dehydratase: fabZ (PSF113_1144).
(5) Enoylglutaryl-[acp] methyl ester => Glutaryl-[acp] methyl ester. Enoylglutaryl-[acp] methyl ester + NADPH + H+ <=> Glutaryl-[acp] methyl ester + NADP+ (R10118, EC 1.3.1.10). Catalysed by enoyl-[acyl-carrier protein] reductase I: fabI (PSF113_3618).
(6) Glutaryl-[acp] methyl ester => 3-Ketopimeloyl-[acp] methyl ester. Glutaryl-[acp] methyl ester + Malonyl-[acyl-carrier protein] <=> 3-Ketopimeloyl-[acp] methyl ester + CO2 + Acyl-carrier protein (R10119, EC 2.3.1.179, 2.3.1.41). Catalysed by 3-oxoacyl-[acyl-carrier-protein] synthase I: PSF113_0461, PSF113_2888, kasI; 3-oxoacyl-[acyl-carrier-protein] synthase II: PSF113_0458, PSF113_2733, PSF113_4145.
(7) 3-Ketopimeloyl-[acp] methyl ester => 3-Hydroxypimeloyl-[acp] methyl ester. 3-Ketopimeloyl-[acp] methyl ester + NADPH + H+ <=> 3-Hydroxypimeloyl-[acp] methyl ester + NADP+ (R10120, EC 1.1.1.100). Catalysed by 3-oxoacyl-[acyl-carrier protein] reductase: PSF113_0272, PSF113_0459, PSF113_0675, PSF113_2535, PSF113_2891, PSF113_3367, verA, PSF113_4067, fabG, PSF113_4551.
(8) 3-Hydroxypimeloyl-[acp] methyl ester => Enoylpimeloyl-[acp] methyl ester. 3-Hydroxypimeloyl-[acp] methyl ester <=> Enoylpimeloyl-[acp] methyl ester + H2O (R10121, EC 4.2.1.59). Catalysed by 3-hydroxyacyl-[acyl-carrier-protein] dehydratase: fabZ.
(9) Enoylpimeloyl-[acp] methyl ester => Pimeloyl-[acyl-carrier protein] methyl ester. Enoylpimeloyl-[acp] methyl ester + NADPH + H+ <=> Pimeloyl-[acyl-carrier protein] methyl ester + NADP+ (R10122, EC 1.3.1.10). Catalysed by enoyl-[acyl-carrier protein] reductase I: fabI.
(10) Pimeloyl-[acyl-carrier protein] methyl ester => Pimeloyl-[acyl-carrier protein]. Pimeloyl-[acyl-carrier protein] methyl ester + H2O <=> Pimeloyl-[acyl-carrier protein] + Methanol (R09725, EC 3.1.1.85). Catalysed by pimeloyl-[acyl-carrier protein] methyl ester esterase: bioH (PSF113_5397).

Biotin biosynthesis, pimeloyl-ACP/CoA => biotin (module M00123, complete in this genome)
(1) Pimeloyl-[acyl-carrier protein] => 8-Amino-7-oxononanoate. Pimeloyl-[acyl-carrier protein] + L-Alanine <=> 8-Amino-7-oxononanoate + Acyl-carrier protein + CO2 (R10124, EC 2.3.1.47). Catalysed by 8-amino-7-oxononanoate synthase: bioF (PSF113_5398).
(2) New starting compound: Pimeloyl-CoA => 8-Amino-7-oxononanoate. Pimeloyl-CoA + L-Alanine <=> 8-Amino-7-oxononanoate + CoA + CO2 (R03210, EC 2.3.1.47). Catalysed by 8-amino-7-oxononanoate synthase: bioF.
(3) 8-Amino-7-oxononanoate => 7,8-Diaminononanoate. S-Adenosyl-L-methionine + 8-Amino-7-oxononanoate <=> S-Adenosyl-4-methylthio-2-oxobutanoate + 7,8-Diaminononanoate (R03231, EC 2.6.1.62). Catalysed by adenosylmethionine---8-amino-7-oxononanoate aminotransferase: bioA (PSF113_5509).
(4) 7,8-Diaminononanoate => Dethiobiotin. ATP + 7,8-Diaminononanoate + CO2 <=> ADP + Orthophosphate + Dethiobiotin (R03182, EC 6.3.3.3). Catalysed by dethiobiotin synthetase: bioD (PSF113_5395).
(5) Dethiobiotin => Biotin. Dethiobiotin + Sulfur donor + 2 S-Adenosyl-L-methionine + 2 e- + 2 H+ <=> Biotin + 2 L-Methionine + 2 5'-Deoxyadenosine (R01078, EC 2.8.1.6). Catalysed by biotin synthase: bioB (PSF113_5399).

Further reactions
8-Amino-7-(carboxyamino)nonanoate => Dethiobiotin. 8-Amino-7-(carboxyamino)nonanoate + ATP <=> Dethiobiotin + ADP + Orthophosphate (R12934, EC 6.3.3.3). Catalysed by dethiobiotin synthetase: bioD.

Modules complete in this genome
Biotin biosynthesis, pimeloyl-ACP/CoA => biotin (M00123)
Pimeloyl-ACP biosynthesis, BioC-BioH pathway, malonyl-ACP => pimeloyl-ACP (M00572)
